One subsystem of 214851.0 (lanl/friendlyNets), a genome-scale metabolic model of Subdoligranulum variabile: 6 reactions and 8 genes.
The model file names no subsystems; reactions are grouped by the subsystem or pathway that their identifiers have in BiGG, VMH, KEGG or MetaCyc, so a group may be only a fragment of its pathway.

- (R)-3-Hydroxybutanoyl-CoA ⇌ Crotonyl-CoA + H2O in the cytosol. (3R)-3-Hydroxybutanoyl-CoA hydro-lyase (EC 4.2.1.55), encoded by WP_007045832.1.
- Glycerate + NAD ⇌ Tartronate semialdehyde + NADH + H+ in the cytosol. (R)-Glycerate:NAD+ oxidoreductase (EC 1.1.1.60), encoded by WP_040917366.1 or WP_187118519.1.
- NADP + Glycerate ⇌ NADPH + H+ + Tartronate semialdehyde in the cytosol. (R)-Glycerate:NADP+ oxidoreductase (EC 1.1.1.60), encoded by WP_040917366.1 or WP_187118519.1.
- Tartrate → H2O + Oxaloacetate in the cytosol. (R,R)-tartrate hydro-lyase (oxaloacetate-forming) (EC 4.2.1.32), encoded by WP_040918087.1 or WP_040918089.1.
- 4-Hydroxy-2-oxoglutarate ⇌ Pyruvate + Glyoxalate in the cytosol. 4-hydroxy-2-oxoglutarate glyoxylate-lyase (pyruvate-forming) (EC 4.1.3.16, 4.1.3.42), encoded by WP_007045990.1 and WP_007045990.1.
- 2-Phosphoglycolate + H2O → Glycolate + Phosphate in the cytosol. 2-Phosphoglycolate phosphohydrolase (EC 3.1.3.18), encoded by WP_040918702.1 or WP_007046663.1.

Genes: WP_007045832.1, WP_040917366.1, WP_187118519.1, WP_040918087.1, WP_040918089.1, WP_007045990.1, WP_040918702.1, WP_007046663.1

Subsystem: Glyoxylate and dicarboxylate metabolism